Path2Models BMID000000142094: Benzoxazinoid biosynthesis
Organism: Bacillus subtilis QB928
1 reaction and 1 gene.
The model assigns no subsystems; reactions are grouped by the KEGG pathway of their KEGG reaction, so a group may be only a fragment of its pathway. Arrows are two-way because the pipeline did not curate directions.

reaction | equation | compartment | EC | gene rule | PMID
MNXR5141_i: (1S,2R)-1-C-(indol-3-yl)glycerol 3-phosphate D-glyceraldehyde-3-phosphate-lyase | indole + D-glyceraldehyde 3-phosphate <=> (1S,2R)-1-C-(indol-3-yl)glycerol 3-phosphate(2-) | intracellular | 4.1.2.8, 4.2.1.20 | B657_22630 | -